Pathway: Microbial metabolism in diverse environments - Klebsiella pneumoniae KCTC 2242 (part 2 of 3)
KEGG pathway kpo01120
Organism: Klebsiella pneumoniae KCTC 2242 (Prokaryotes > Bacteria > Enterobacteria > Klebsiella)
Derived from the reference map by orthology, which does not show that the pathway is active here.
Only part of this genome's gene assignments is listed here.

Methylcitrate cycle (module M00982, partly present):
3) 2-Methyl-trans-aconitate <=> (Z)-But-2-ene-1,2,3-tricarboxylate. Reaction R11264.
4) (Z)-But-2-ene-1,2,3-tricarboxylate <=> (2S,3R)-3-Hydroxybutane-1,2,3-tricarboxylate. (2S,3R)-3-Hydroxybutane-1,2,3-tricarboxylate <=> (Z)-But-2-ene-1,2,3-tricarboxylate + H2O (R04425, EC 4.2.1.99). Catalysed by aconitate hydratase 2 / 2-methylisocitrate dehydratase: KPN2242_03060.
5) (2S,3R)-3-Hydroxybutane-1,2,3-tricarboxylate <=> Succinate. (2S,3R)-3-Hydroxybutane-1,2,3-tricarboxylate <=> Pyruvate + Succinate (R00409, EC 4.1.3.30). Catalysed by isocitrate/methylisocitrate lyase: KPN2242_00020.
6) Succinate <=> Fumarate. Reaction R02164 (sdhA, sdhB, sdhC, sdhD, KPN2242_00835, KPN2242_00830, KPN2242_00825, KPN2242_00820), as in step 6 of module M00173.
7) Fumarate <=> (S)-Malate. Reaction R01082 (KPN2242_13620, KPN2242_10365, KPN2242_10520, fumC), as in step 5 of module M00173.
8) (S)-Malate <=> Oxaloacetate. Reaction R00342 (KPN2242_21250), as in step 2 of module M00168. Alternatively: (S)-Malate + Quinone <=> Oxaloacetate + Hydroquinone (R00361, EC 1.1.5.4). Catalysed by malate dehydrogenase (quinone): KPN2242_10560, KPN2242_16210.

Ectoine biosynthesis, aspartate => ectoine (module M00033, partly present):
1) L-Aspartate <=> 4-Phospho-L-aspartate. ATP + L-Aspartate <=> ADP + 4-Phospho-L-aspartate (R00480, EC 2.7.2.4). Catalysed by aspartate kinase: KPN2242_00100; bifunctional aspartokinase / homoserine dehydrogenase 1: thrA (KPN2242_02430); bifunctional aspartokinase / homoserine dehydrogenase 2: metL (KPN2242_24215).
2) 4-Phospho-L-aspartate <=> L-Aspartate 4-semialdehyde. L-Aspartate 4-semialdehyde + Orthophosphate + NADP+ <=> 4-Phospho-L-aspartate + NADPH + H+ (R02291, EC 1.2.1.11). Catalysed by aspartate-semialdehyde dehydrogenase: KPN2242_11745, KPN2242_22015.
3) L-Aspartate 4-semialdehyde <=> L-2,4-Diaminobutanoate. L-Glutamate + L-Aspartate 4-semialdehyde <=> 2-Oxoglutarate + L-2,4-Diaminobutanoate (R06977, EC 2.6.1.76). Catalysed by diaminobutyrate-2-oxoglutarate transaminase: KPN2242_11905.
4) L-2,4-Diaminobutanoate <=> N(gamma)-Acetyldiaminobutyrate. Reaction R06978.
5) N(gamma)-Acetyldiaminobutyrate <=> Ectoine. Reaction R06979.

Toluene degradation, toluene => benzoate (module M00538, partly present):
1) Toluene <=> Benzyl alcohol. Reaction R02550.
2) Benzyl alcohol <=> Benzaldehyde. Benzyl alcohol + NAD+ <=> Benzaldehyde + NADH + H+ (R01763, EC 1.1.1.90). Catalysed by aryl-alcohol dehydrogenase: KPN2242_12655.
3) Benzaldehyde <=> Benzoate. Benzaldehyde + NAD+ + H2O <=> Benzoate + NADH + H+ (R01419, EC 1.2.1.28). Catalysed by benzaldehyde dehydrogenase (NAD): KPN2242_12495.

Further reactions:
* Acetyl-CoA <=> Malonyl-CoA. ATP + Acetyl-CoA + HCO3- <=> ADP + Orthophosphate + Malonyl-CoA (R00742, EC 6.4.1.2). Catalysed by acetyl-CoA carboxylase, biotin carboxylase subunit: KPN2242_03770, KPN2242_21355; acetyl-CoA carboxylase carboxyl transferase subunit alpha: KPN2242_03440; acetyl-CoA carboxylase carboxyl transferase subunit beta: KPN2242_16625; acetyl-CoA carboxylase biotin carboxyl carrier protein: KPN2242_03765, KPN2242_21350.
* 3-Hydroxypropionyl-CoA <=> Propenoyl-CoA. 3-Hydroxypropionyl-CoA <=> Propenoyl-CoA + H2O (R03045, EC 4.2.1.17). Catalysed by enoyl-CoA hydratase: KPN2242_10150; 3-hydroxyacyl-CoA dehydrogenase / enoyl-CoA hydratase / 3-hydroxybutyryl-CoA epimerase: fadJ; 3-hydroxyacyl-CoA dehydrogenase / enoyl-CoA hydratase / 3-hydroxybutyryl-CoA epimerase / enoyl-CoA isomerase: fadB.
* Propenoyl-CoA <=> Propanoyl-CoA. Propanoyl-CoA + NADP+ <=> Propenoyl-CoA + NADPH + H+ (R00919, EC 1.3.1.-). Catalysed by acrylyl-CoA reductase (NADPH): KPN2242_15165.
* 2-Hydroxymuconate <=> gamma-Oxalocrotonate (R03966, EC 5.3.2.6). Catalysed by 4-oxalocrotonate tautomerase: KPN2242_12365, KPN2242_13190.
* 2-Hydroxy-5-methyl-cis,cis-muconate <=> 2-Oxo-5-methyl-cis-muconate (R05389, EC 5.3.2.6). Catalysed by 4-oxalocrotonate tautomerase: KPN2242_12365, KPN2242_13190.
* Oxaloacetate + Acetyl-CoA <=> Citrate. Citrate + CoA <=> Acetyl-CoA + H2O + Oxaloacetate (R00351, EC 2.3.3.1). Catalysed by citrate synthase: KPN2242_05220, gltA (KPN2242_06485).
* Isocitrate <=> Oxalosuccinate. Isocitrate + NADP+ <=> Oxalosuccinate + NADPH + H+ (R01899, EC 1.1.1.42). Catalysed by isocitrate dehydrogenase: KPN2242_08800.
* Oxalosuccinate <=> 2-Oxoglutarate. Oxalosuccinate <=> 2-Oxoglutarate + CO2 (R00268, EC 1.1.1.42). Catalysed by isocitrate dehydrogenase: KPN2242_08800.
* 2-Oxoglutarate <=> L-Glutamate. L-Glutamate + NADP+ + H2O <=> 2-Oxoglutarate + Ammonia + NADPH + H+ (R00248, EC 1.4.1.13, 1.4.1.3, 1.4.1.4). Catalysed by glutamate dehydrogenase (NAD(P)+): KPN2242_03775, KPN2242_10240; glutamate dehydrogenase (NADP+): KPN2242_09165; glutamate synthase (NADPH) large chain: gltB (KPN2242_21195); glutamate synthase (NADPH) small chain: gltD (KPN2242_21200).
* L-Lysine <=> D-Lysine (R00460, EC 5.1.1.10). Catalysed by amino-acid racemase: KPN2242_19225.
* Delta1-Piperideine-2-carboxylate <=> L-Pipecolate. L-Pipecolate + NADP+ <=> Delta1-Piperideine-2-carboxylate + NADPH + H+ (R02203, EC 1.5.1.21). Catalysed by delta1-piperideine-2-carboxylate reductase: KPN2242_02100.
* 2-Oxoadipate <=> (R)-2-Hydroxyglutarate. 2-Oxoadipate + Oxygen <=> (R)-2-Hydroxyglutarate + CO2 (R13011, EC 1.13.11.93). Catalysed by 2-oxoadipate dioxygenase/decarboxylase: KPN2242_12665.
* Glycine <=> L-Serine. 5,10-Methylenetetrahydrofolate + Glycine + H2O <=> Tetrahydrofolate + L-Serine (R00945, EC 2.1.2.1). Catalysed by glycine hydroxymethyltransferase: glyA (KPN2242_17450).
* Hydroxypyruvate <=> D-Glycerate. D-Glycerate + NAD+ <=> Hydroxypyruvate + NADH + H+ (R01388, EC 1.1.1.81). Catalysed by glyoxylate/hydroxypyruvate/2-ketogluconate reductase: KPN2242_22600; glyoxylate/hydroxypyruvate reductase: ghrA (KPN2242_08345), KPN2242_17875.
* D-Glycerate <=> 2-Phospho-D-glycerate. D-Glycerate + ATP <=> 2-Phospho-D-glycerate + ADP (R08572, EC 2.7.1.165). Catalysed by glycerate 2-kinase: KPN2242_11355, KPN2242_18665, KPN2242_20825.
* 2-Phospho-D-glycerate <=> Phosphoenolpyruvate. 2-Phospho-D-glycerate <=> Phosphoenolpyruvate + H2O (R00658, EC 4.2.1.11). Catalysed by enolase 1/2/3: eno (KPN2242_18630).
* Acetate <=> Acetyl-CoA. ATP + Acetate + CoA <=> AMP + Diphosphate + Acetyl-CoA (R00235, EC 6.2.1.1). Catalysed by acetyl-CoA synthetase: KPN2242_00445.
* CO2 <=> Formate. CO2 + Hydrogen <=> Formate (R12754, EC 1.17.98.5). Catalysed by formate dehydrogenase (hydrogenase) / hydrogen-dependent carbon dioxide reductase: KPN2242_13405.
* 10-Formyltetrahydrofolate <=> 5,10-Methenyltetrahydrofolate. 5,10-Methenyltetrahydrofolate + H2O <=> 10-Formyltetrahydrofolate + H+ (R01655, EC 3.5.4.9). Catalysed by methylenetetrahydrofolate dehydrogenase (NADP+) / methenyltetrahydrofolate cyclohydrolase: KPN2242_04830.
* 5,10-Methenyltetrahydrofolate <=> 5,10-Methylenetetrahydrofolate. 5,10-Methylenetetrahydrofolate + NADP+ <=> 5,10-Methenyltetrahydrofolate + NADPH (R01220, EC 1.5.1.5). Catalysed by methylenetetrahydrofolate dehydrogenase (NADP+) / methenyltetrahydrofolate cyclohydrolase: KPN2242_04830.
* 5,10-Methylenetetrahydrofolate <=> 5-Methyltetrahydrofolate. 5-Methyltetrahydrofolate + NAD+ <=> 5,10-Methylenetetrahydrofolate + NADH + H+ (R07168, EC 1.5.1.54). Catalysed by methylenetetrahydrofolate reductase (NADH): metF (KPN2242_24240).
* (2R)-3-Sulfolactate <=> 3-Sulfopyruvate. (2R)-3-Sulfolactate + NAD+ <=> 3-Sulfopyruvate + NADH + H+ (R07136, EC 1.1.1.37). Catalysed by malate dehydrogenase: KPN2242_21250.
* D-Galactonate <=> 2-Dehydro-3-deoxy-D-galactonate. D-Galactonate <=> 2-Dehydro-3-deoxy-D-galactonate + H2O (R03033, EC 4.2.1.6). Catalysed by galactonate dehydratase: KPN2242_23570.
* 3-Oxopropanoate <=> Acetyl-CoA. 3-Oxopropanoate + CoA + NAD+ <=> Acetyl-CoA + CO2 + NADH + H+ (R00705, EC 1.2.1.18, 1.2.1.27). Catalysed by malonate-semialdehyde dehydrogenase (acetylating) / methylmalonate-semialdehyde dehydrogenase: KPN2242_01440.
* 3-Oxopropanoate <=> Acetyl-CoA. 3-Oxopropanoate + CoA + NADP+ <=> Acetyl-CoA + CO2 + NADPH + H+ (R00706, EC 1.2.1.18). Catalysed by malonate-semialdehyde dehydrogenase (acetylating) / methylmalonate-semialdehyde dehydrogenase: KPN2242_01440.
* D-Fructose 6-phosphate <=> D-Fructose 1,6-bisphosphate. ATP + D-Fructose 6-phosphate <=> ADP + D-Fructose 1,6-bisphosphate (R00756, EC 2.7.1.11). Catalysed by 6-phosphofructokinase 1: KPN2242_24005, KPN2242_24160; 6-phosphofructokinase 2: KPN2242_13890.
* 6-Phospho-D-gluconate <=> 2-Dehydro-3-deoxy-6-phospho-D-gluconate. 6-Phospho-D-gluconate <=> 2-Dehydro-3-deoxy-6-phospho-D-gluconate + H2O (R02036, EC 4.2.1.12). Catalysed by phosphogluconate dehydratase: KPN2242_14810.
* Oxaloacetate <=> Phosphoenolpyruvate. ATP + Oxaloacetate <=> ADP + Phosphoenolpyruvate + CO2 (R00341, EC 4.1.1.49). Catalysed by phosphoenolpyruvate carboxykinase (ATP): KPN2242_14370, KPN2242_21885.
* (S)-Malate <=> Pyruvate + CO2. (S)-Malate + NADP+ <=> Pyruvate + CO2 + NADPH + H+ (R00216, EC 1.1.1.40). Catalysed by malate dehydrogenase (oxaloacetate-decarboxylating)(NADP+): KPN2242_17050.
* 3-(Methylthio)propanoate <=> 3-(Methylthio)propanoyl-CoA. ATP + 3-(Methylthio)propanoate + CoA <=> AMP + Diphosphate + 3-(Methylthio)propanoyl-CoA (R10820, EC 6.2.1.44). Catalysed by 3-(methylthio)propionyl---CoA ligase: KPN2242_08705.
* Nitrate <=> Nitrite. Nitrate + Hydroquinone <=> Nitrite + Quinone + H2O (R09497, EC 1.7.5.1). Catalysed by nitrate reductase / nitrite oxidoreductase, alpha subunit: KPN2242_12320, KPN2242_14080; nitrate reductase / nitrite oxidoreductase, beta subunit: KPN2242_12325, KPN2242_14075; nitrate reductase gamma subunit: KPN2242_12335, KPN2242_14065.
* Acetaldehyde <=> Acetate. Acetaldehyde + NADP+ + H2O <=> Acetate + NADPH + H+ (R00711, EC 1.2.1.-). Catalysed by aldehyde dehydrogenase: KPN2242_17925.
* Ethylene glycol <=> Glycolaldehyde. Ethylene glycol + NAD+ <=> Glycolaldehyde + NADH + H+ (R01781, EC 1.1.1.77). Catalysed by lactaldehyde reductase: KPN2242_18785.
* Glycolaldehyde <=> Glycolate. Glycolaldehyde + NAD+ + H2O <=> Glycolate + NADH + H+ (R01333, EC 1.2.1.21). Catalysed by lactaldehyde dehydrogenase / glycolaldehyde dehydrogenase: KPN2242_10290.
* Glycolate <=> Glyoxylate. Glycolate + NADP+ <=> Glyoxylate + NADPH + H+ (R00465, EC 1.1.1.79). Catalysed by glyoxylate/hydroxypyruvate/2-ketogluconate reductase: KPN2242_22600; glyoxylate/hydroxypyruvate reductase: ghrA, KPN2242_17875.
* Succinate + 2-Hydroxy-2,4-pentadienoate <=> 2-Hydroxy-6-oxonona-2,4-diene-1,9-dioate. 2-Hydroxy-2,4-pentadienoate + Succinate <=> 2-Hydroxy-6-oxonona-2,4-diene-1,9-dioate + H2O (R02603, EC 3.7.1.14). Catalysed by 2-hydroxy-6-oxonona-2,4-dienedioate hydrolase: KPN2242_13555.
* (S)-Malate <=> Glyoxylate. (S)-Malate + CoA <=> Acetyl-CoA + H2O + Glyoxylate (R00472, EC 2.3.3.9). Catalysed by malate synthase: KPN2242_00015.
* Pyruvate <=> Phosphoenolpyruvate. ATP + Pyruvate <=> ADP + Phosphoenolpyruvate (R00200, EC 2.7.1.40). Catalysed by pyruvate kinase: KPN2242_13625, KPN2242_14825.
* Phosphonoacetaldehyde <=> Acetaldehyde. Phosphonoacetaldehyde + H2O <=> Acetaldehyde + Orthophosphate (R00747, EC 3.11.1.1). Catalysed by phosphonoacetaldehyde hydrolase: KPN2242_23405.
* Pyruvate <=> Acetyl-CoA. Pyruvate + CoA + NAD+ <=> Acetyl-CoA + CO2 + NADH + H+ (R00209, EC 1.2.1.104). Catalysed by pyruvate dehydrogenase E1 component: aceE (KPN2242_03030); dihydrolipoyl dehydrogenase: KPN2242_03040, KPN2242_03735; pyruvate dehydrogenase E2 component (dihydrolipoyllysine-residue acetyltransferase): aceF (KPN2242_03035), KPN2242_03740.
* Pyruvate <=> Acetyl-CoA. Acetyl-CoA + Formate <=> CoA + Pyruvate (R00212, EC 2.3.1.54). Catalysed by formate C-acetyltransferase: KPN2242_07725, KPN2242_14405.
* Pyruvate + Succinate semialdehyde <=> 2,4-Dihydroxyhept-2-enedioate. Succinate semialdehyde + Pyruvate <=> 2,4-Dihydroxyhept-2-enedioate (R01647, EC 4.1.2.52). Catalysed by 4-hydroxy-2-oxoheptanedioate aldolase: KPN2242_02050.
* Succinate semialdehyde <=> Succinate. Succinate semialdehyde + NAD+ + H2O <=> Succinate + NADH + H+ (R00713, EC 1.2.1.16, 1.2.1.24). Catalysed by succinate-semialdehyde dehydrogenase / glutarate-semialdehyde dehydrogenase: KPN2242_01995, gabD, KPN2242_08120; succinate-semialdehyde dehydrogenase: KPN2242_11045.
* Succinate semialdehyde <=> Succinate. Succinate semialdehyde + NADP+ + H2O <=> Succinate + NADPH + H+ (R00714, EC 1.2.1.16, 1.2.1.79). Catalysed by succinate-semialdehyde dehydrogenase / glutarate-semialdehyde dehydrogenase: KPN2242_01995, gabD, KPN2242_08120; succinate-semialdehyde dehydrogenase: KPN2242_11045.
* (S)-3-Hydroxybutanoyl-CoA <=> Acetoacetyl-CoA. (S)-3-Hydroxybutanoyl-CoA + NADP+ <=> Acetoacetyl-CoA + NADPH + H+ (R01976, EC 1.1.1.157). Catalysed by 3-hydroxybutyryl-CoA dehydrogenase: KPN2242_10160, KPN2242_13235.
* 4-Methylcatechol <=> 3-Methyl-cis,cis-hexadienedioate. 4-Methylcatechol + Oxygen <=> 3-Methyl-cis,cis-hexadienedioate (R05299, EC 1.13.11.1). Catalysed by catechol 1,2-dioxygenase: KPN2242_12285.
* 3-Methyl-cis,cis-hexadienedioate <=> 3-Methylmuconolactone (R09229, EC 5.5.1.1). Catalysed by muconate cycloisomerase: KPN2242_12295.
* L-Glutamate <=> L-Glutamine. 2 L-Glutamate + NADP+ <=> L-Glutamine + 2-Oxoglutarate + NADPH + H+ (R00114, EC 1.4.1.13). Catalysed by glutamate synthase (NADPH) large chain: gltB; glutamate synthase (NADPH) small chain: gltD.
* L-Glutamate <=> 2-Oxoglutarate. L-Glutamate + NAD+ + H2O <=> 2-Oxoglutarate + Ammonia + NADH + H+ (R00243, EC 1.4.1.3). Catalysed by glutamate dehydrogenase (NAD(P)+): KPN2242_03775, KPN2242_10240.
* 2-Oxoglutarate <=> Succinyl-CoA. 2-Oxoglutarate + CoA + NAD+ <=> Succinyl-CoA + CO2 + NADH + H+ (R08549, EC 1.2.1.105). Catalysed by 2-oxoglutarate dehydrogenase E1 component: sucA (KPN2242_06510); dihydrolipoyl dehydrogenase: KPN2242_03040, KPN2242_03735; 2-oxoglutarate dehydrogenase E2 component (dihydrolipoamide succinyltransferase): KPN2242_06515.
* 4-Aminobutanoate <=> Succinate semialdehyde. 4-Aminobutanoate + 2-Oxoglutarate <=> Succinate semialdehyde + L-Glutamate (R01648, EC 2.6.1.19). Catalysed by 4-aminobutyrate aminotransferase: KPN2242_22135; 4-aminobutyrate aminotransferase / (S)-3-amino-2-methylpropionate transaminase / 5-aminovalerate transaminase: KPN2242_03695.
* L-Glutamate <=> L-Glutamyl-tRNA(Glu). tRNA(Glu) + L-Glutamate + ATP <=> L-Glutamyl-tRNA(Glu) + Diphosphate + AMP (R05578, EC 6.1.1.17). Catalysed by glutamyl-tRNA synthetase: gltX (KPN2242_16830).
* L-Glutamyl-tRNA(Glu) <=> (S)-4-Amino-5-oxopentanoate. L-Glutamyl-tRNA(Glu) + NADPH + H+ <=> (S)-4-Amino-5-oxopentanoate + tRNA(Glu) + NADP+ (R04109, EC 1.2.1.70). Catalysed by glutamyl-tRNA reductase: hemA (KPN2242_14185).
* (S)-4-Amino-5-oxopentanoate <=> 5-Aminolevulinate. 5-Aminolevulinate <=> (S)-4-Amino-5-oxopentanoate (R02272, EC 5.4.3.8). Catalysed by glutamate-1-semialdehyde 2,1-aminomutase: KPN2242_03295.
* 5-Aminolevulinate <=> Porphobilinogen. 2 5-Aminolevulinate <=> Porphobilinogen + 2 H2O (R00036, EC 4.2.1.24). Catalysed by porphobilinogen synthase: KPN2242_25566.
* Porphobilinogen <=> Hydroxymethylbilane. 4 Porphobilinogen + H2O <=> Hydroxymethylbilane + 4 Ammonia (R00084, EC 2.5.1.61). Catalysed by hydroxymethylbilane synthase: hemC (KPN2242_24520).
* Hydroxymethylbilane <=> Uroporphyrinogen III. Hydroxymethylbilane <=> Uroporphyrinogen III + H2O (R03165, EC 4.2.1.75). Catalysed by uroporphyrinogen-III synthase: hemD (KPN2242_24515).
* Uroporphyrinogen III <=> Precorrin 2. 2 S-Adenosyl-L-methionine + Uroporphyrinogen III <=> 2 S-Adenosyl-L-homocysteine + Precorrin 2 (R03194, EC 2.1.1.107). Catalysed by uroporphyrin-III C-methyltransferase / precorrin-2 dehydrogenase / sirohydrochlorin ferrochelatase: KPN2242_18590, cysG (KPN2242_21785); uroporphyrin-III C-methyltransferase: KPN2242_24510.
* Precorrin 2 <=> Sirohydrochlorin. Precorrin 2 + NAD+ <=> Sirohydrochlorin + NADH + H+ (R03947, EC 1.3.1.76). Catalysed by uroporphyrin-III C-methyltransferase / precorrin-2 dehydrogenase / sirohydrochlorin ferrochelatase: KPN2242_18590, cysG.
* Isocitrate <=> Glyoxylate. Isocitrate <=> Succinate + Glyoxylate (R00479, EC 4.1.3.1). Catalysed by isocitrate/methylisocitrate lyase: KPN2242_00020.
* 3-Phospho-D-glycerate <=> 3-Phosphonooxypyruvate. 3-Phospho-D-glycerate + NAD+ <=> 3-Phosphonooxypyruvate + NADH + H+ (R01513, EC 1.1.1.95). Catalysed by D-3-phosphoglycerate dehydrogenase / 2-oxoglutarate reductase: KPN2242_06050, KPN2242_19870.
* Glycerone phosphate <=> Methylglyoxal. Glycerone phosphate <=> Methylglyoxal + Orthophosphate (R01016, EC 4.2.3.3). Catalysed by methylglyoxal synthase: KPN2242_08010.
* D-Ribose 5-phosphate <=> 5-Phospho-alpha-D-ribose 1-diphosphate. ATP + D-Ribose 5-phosphate <=> AMP + 5-Phospho-alpha-D-ribose 1-diphosphate (R01049, EC 2.7.6.1). Catalysed by ribose-phosphate pyrophosphokinase: KPN2242_14200.
* L-Lysine <=> N6-Hydroxy-L-lysine. L-Lysine + Oxygen + NADPH + H+ <=> N6-Hydroxy-L-lysine + NADP+ + H2O (R00448, EC 1.14.13.59). Catalysed by lysine N6-hydroxylase: KPN2242_25266.
* N6-Hydroxy-L-lysine <=> N6-Acetyl-N6-hydroxy-L-lysine. Acetyl-CoA + N6-Hydroxy-L-lysine <=> CoA + N6-Acetyl-N6-hydroxy-L-lysine (R03168, EC 2.3.1.102). Catalysed by acetyl CoA:N6-hydroxylysine acetyl transferase: KPN2242_25276.
* N6-Acetyl-N6-hydroxy-L-lysine <=> N2-Citryl-N6-acetyl-N6-hydroxy-L-lysine. Citrate + N6-Acetyl-N6-hydroxy-L-lysine + ATP <=> N2-Citryl-N6-acetyl-N6-hydroxy-L-lysine + AMP + Diphosphate (R10090, EC 6.3.2.38). Catalysed by N2-citryl-N6-acetyl-N6-hydroxylysine synthase: KPN2242_25281.
* N2-Citryl-N6-acetyl-N6-hydroxy-L-lysine <=> Aerobactin. N2-Citryl-N6-acetyl-N6-hydroxy-L-lysine + N6-Acetyl-N6-hydroxy-L-lysine + ATP <=> Aerobactin + AMP + Diphosphate (R10091, EC 6.3.2.39). Catalysed by aerobactin synthase: KPN2242_25271.
* Glutaconyl-1-CoA <=> Crotonoyl-CoA. Glutaconyl-1-CoA <=> Crotonoyl-CoA + CO2 (R03028, EC 1.3.8.6, 7.2.4.5). Catalysed by carboxybiotin decarboxylase: KPN2242_02575.
* L-Serine <=> O-Acetyl-L-serine. L-Serine + Acetyl-CoA <=> O-Acetyl-L-serine + CoA (R00586, EC 2.3.1.30). Catalysed by serine O-acetyltransferase: cysE (KPN2242_22820).
* Hydrogen sulfide + O-Acetyl-L-serine <=> Acetate + L-Cysteine. O-Acetyl-L-serine + Hydrogen sulfide <=> L-Cysteine + Acetate (R00897, EC 2.5.1.47). Catalysed by cysteine synthase: KPN2242_04450, KPN2242_16865.
* L-Serine <=> 5,10-Methylenetetrahydromethanopterin. L-Serine + 5,6,7,8-Tetrahydromethanopterin <=> 5,10-Methylenetetrahydromethanopterin + Glycine + H2O (R09099, EC 2.1.2.1). Catalysed by glycine hydroxymethyltransferase: glyA.
* 2-Phospho-D-glycerate <=> 3-Phospho-D-glycerate (R01518, EC 5.4.2.11, 5.4.2.12). Catalysed by 2,3-bisphosphoglycerate-dependent phosphoglycerate mutase: gpmA (KPN2242_06615); 2,3-bisphosphoglycerate-independent phosphoglycerate mutase: KPN2242_22845; 2,3-bisphosphoglycerate-dependent phosphoglycerate mutase: KPN2242_02390.
* alpha-D-Glucose 6-phosphate <=> beta-D-Fructose 6-phosphate (R02740, EC 5.3.1.9). Catalysed by glucose-6-phosphate isomerase: pgi.
* Toluate <=> cis-1,2-Dihydroxy-4-methylcyclohexa-3,5-diene-1-carboxylate. Toluate + Oxygen + NADPH + H+ <=> cis-1,2-Dihydroxy-4-methylcyclohexa-3,5-diene-1-carboxylate + NADP+ (R05291, EC 1.14.12.-). Catalysed by benzoate/toluate 1,2-dioxygenase subunit alpha: KPN2242_12280; benzoate/toluate 1,2-dioxygenase subunit beta: KPN2242_12275; benzoate/toluate 1,2-dioxygenase reductase component: KPN2242_12270.
* cis-1,2-Dihydroxy-4-methylcyclohexa-3,5-diene-1-carboxylate <=> 4-Methylcatechol. cis-1,2-Dihydroxy-4-methylcyclohexa-3,5-diene-1-carboxylate + NADP+ <=> 4-Methylcatechol + CO2 + NADPH + H+ (R05293, EC 1.3.1.67). Catalysed by dihydroxycyclohexadiene carboxylate dehydrogenase: benD.
* 4-Hydroxybenzoate <=> Phenol. 4-Hydroxybenzoate <=> Phenol + CO2 (R01238, EC 4.1.1.61). Catalysed by vanillate/4-hydroxybenzoate decarboxylase subunit C: KPN2242_18500; flavin prenyltransferase: KPN2242_16600, KPN2242_18505; vanillate/4-hydroxybenzoate decarboxylase subunit D: KPN2242_18495.
* 3,4-Dihydroxybenzoate <=> 3-Carboxy-cis,cis-muconate. 3,4-Dihydroxybenzoate + Oxygen <=> 3-Carboxy-cis,cis-muconate (R01631, EC 1.13.11.3). Catalysed by protocatechuate 3,4-dioxygenase, alpha subunit: KPN2242_12675; protocatechuate 3,4-dioxygenase, beta subunit: KPN2242_12670.
* Formate <=> CO2. Formate + NAD+ <=> H+ + CO2 + NADH (R00519, EC 1.17.1.9). Catalysed by formate dehydrogenase major subunit: KPN2242_23985, KPN2242_23990; formate dehydrogenase iron-sulfur subunit: KPN2242_23980; formate dehydrogenase subunit gamma: KPN2242_23975.
* 4-Hydroxybenzoate <=> 3,4-Dihydroxybenzoate. 4-Hydroxybenzoate + Oxygen + NADPH + H+ <=> 3,4-Dihydroxybenzoate + NADP+ + H2O (R01298, EC 1.14.13.2). Catalysed by p-hydroxybenzoate 3-monooxygenase: KPN2242_02230.
* Benzoate <=> (1R,6S)-1,6-Dihydroxycyclohexa-2,4-diene-1-carboxylate. Benzoate + NADPH + H+ + Oxygen <=> (1R,6S)-1,6-Dihydroxycyclohexa-2,4-diene-1-carboxylate + NADP+ (R05622, EC 1.14.12.10). Catalysed by benzoate/toluate 1,2-dioxygenase subunit alpha: KPN2242_12280; benzoate/toluate 1,2-dioxygenase subunit beta: KPN2242_12275; benzoate/toluate 1,2-dioxygenase reductase component: KPN2242_12270.
* S-(Hydroxymethyl)glutathione <=> S-Formylglutathione. S-(Hydroxymethyl)glutathione + NAD+ <=> S-Formylglutathione + NADH + H+ (R06983, EC 1.1.1.284). Catalysed by S-(hydroxymethyl)glutathione dehydrogenase / alcohol dehydrogenase: KPN2242_12690.
* S-Formylglutathione <=> Formate. S-Formylglutathione + H2O <=> Formate + Glutathione (R00527, EC 3.1.2.12). Catalysed by S-formylglutathione hydrolase: KPN2242_16010.
* 3-Hydroxybenzaldehyde <=> 3-Hydroxybenzoate. 3-Hydroxybenzaldehyde + NAD+ + H2O <=> 3-Hydroxybenzoate + NADH + H+ (R07667, EC 1.2.1.28). Catalysed by benzaldehyde dehydrogenase (NAD): KPN2242_12495.
* 4-Hydroxybenzaldehyde <=> 4-Hydroxybenzoate. 4-Hydroxybenzaldehyde + NAD+ + H2O <=> 4-Hydroxybenzoate + NADH + H+ (R01293, EC 1.2.1.28). Catalysed by benzaldehyde dehydrogenase (NAD): KPN2242_12495.
* D-Gluconic acid <=> 6-Phospho-D-gluconate. ATP + D-Gluconic acid <=> ADP + 6-Phospho-D-gluconate (R01737, EC 2.7.1.12). Catalysed by gluconokinase: gntK (KPN2242_22025).
* D-Gluconic acid <=> 2-Keto-D-gluconic acid. D-Gluconic acid + NADP+ <=> 2-Keto-D-gluconic acid + NADPH + H+ (R01739, EC 1.1.1.215). Catalysed by glyoxylate/hydroxypyruvate/2-ketogluconate reductase: KPN2242_22600.
* D-Gluconic acid <=> 2-Keto-D-gluconic acid. D-Gluconic acid + FAD <=> 2-Keto-D-gluconic acid + FADH2 (R01741, EC 1.1.99.3). Catalysed by gluconate 2-dehydrogenase alpha chain: KPN2242_13365; gluconate 2-dehydrogenase gamma chain: KPN2242_13370.
* 2-Dehydro-3-deoxy-D-gluconate <=> (4S)-4,6-Dihydroxy-2,5-dioxohexanoate. 2-Dehydro-3-deoxy-D-gluconate + NAD+ <=> (4S)-4,6-Dihydroxy-2,5-dioxohexanoate + NADH + H+ (R01542, EC 1.1.1.127). Catalysed by 2-dehydro-3-deoxy-D-gluconate 5-dehydrogenase: KPN2242_09320, KPN2242_19280.
* L-Aspartate 4-semialdehyde <=> (2S,4S)-4-Hydroxy-2,3,4,5-tetrahydrodipicolinate. L-Aspartate 4-semialdehyde + Pyruvate <=> (2S,4S)-4-Hydroxy-2,3,4,5-tetrahydrodipicolinate + H2O (R10147, EC 4.3.3.7). Catalysed by 4-hydroxy-tetrahydrodipicolinate synthase: KPN2242_11005, KPN2242_15010, KPN2242_17125.
* L-2,4-Diaminobutanoate <=> 1,3-Diaminopropane. L-2,4-Diaminobutanoate <=> 1,3-Diaminopropane + CO2 (R07650, EC 4.1.1.86). Catalysed by L-2,4-diaminobutyrate decarboxylase: KPN2242_11910.
* 3-Hydroxypimeloyl-CoA <=> 3-Oxopimeloyl-CoA. 3-Hydroxypimeloyl-CoA + NAD+ <=> 3-Oxopimeloyl-CoA + NADH + H+ (R05305, EC 1.1.1.35). Catalysed by 3-hydroxyacyl-CoA dehydrogenase / enoyl-CoA hydratase / 3-hydroxybutyryl-CoA epimerase: fadJ; 3-hydroxyacyl-CoA dehydrogenase / enoyl-CoA hydratase / 3-hydroxybutyryl-CoA epimerase / enoyl-CoA isomerase: fadB.
* 3-Oxopimeloyl-CoA <=> Glutaryl-CoA. 3-Oxopimeloyl-CoA + CoA <=> Glutaryl-CoA + Acetyl-CoA (R05586, EC 2.3.1.16). Catalysed by acetyl-CoA acyltransferase: fadI, fadA.
* 5-Hydroxyisourate <=> 5-Hydroxy-2-oxo-4-ureido-2,5-dihydro-1H-imidazole-5-carboxylate. 5-Hydroxyisourate + H2O <=> 5-Hydroxy-2-oxo-4-ureido-2,5-dihydro-1H-imidazole-5-carboxylate (R06601, EC 3.5.2.17). Catalysed by 5-hydroxyisourate hydrolase: KPN2242_05210, KPN2242_11230.
* 5-Hydroxy-2-oxo-4-ureido-2,5-dihydro-1H-imidazole-5-carboxylate <=> (S)-Allantoin. 5-Hydroxy-2-oxo-4-ureido-2,5-dihydro-1H-imidazole-5-carboxylate <=> (S)-Allantoin + CO2 (R06604, EC 4.1.1.97). Catalysed by 2-oxo-4-hydroxy-4-carboxy-5-ureidoimidazoline decarboxylase: KPN2242_11225.
* (S)-Allantoin <=> Allantoate. (S)-Allantoin + H2O <=> Allantoate (R02425, EC 3.5.2.5). Catalysed by allantoinase: KPN2242_11810.
* Urea <=> HCO3- + Ammonia. Urea + 2 H2O <=> HCO3- + 2 Ammonia (R13420, EC 3.5.1.5). Catalysed by urease subunit alpha: ureC (KPN2242_19600), ureC (KPN2242_20425); urease subunit beta: ureB (KPN2242_19595), ureB (KPN2242_20420); urease subunit gamma: ureA (KPN2242_19590), ureA (KPN2242_20415).
* Ammonia <=> L-Glutamine. ATP + L-Glutamate + Ammonia <=> ADP + Orthophosphate + L-Glutamine (R00253, EC 6.3.1.2). Catalysed by glutamine synthetase: glnA (KPN2242_23925).
* Allantoate <=> (S)-Ureidoglycine. Allantoate + H2O <=> (S)-Ureidoglycine + Ammonia + CO2 (R02423, EC 3.5.3.9). Catalysed by allantoate deiminase: KPN2242_11685.
* (S)-Allantoin <=> (R)(-)-Allantoin (R03925, EC 5.1.99.3). Catalysed by allantoin racemase: KPN2242_11815.
* Urate <=> 5-Hydroxyisourate. Urate + NADH + H+ + Oxygen <=> 5-Hydroxyisourate + NAD+ + H2O (R09514, EC 1.14.13.113). Catalysed by FAD-dependent urate hydroxylase: KPN2242_11215.
* Dimethyl sulfide <=> Dimethyl sulfoxide. Dimethyl sulfide + Menaquinone + H2O <=> Dimethyl sulfoxide + Menaquinol (R09501, EC 1.8.5.3). Catalysed by anaerobic dimethyl sulfoxide reductase subunit A: KPN2242_07700; anaerobic dimethyl sulfoxide reductase subunit B: KPN2242_10700; anaerobic dimethyl sulfoxide reductase subunit C: KPN2242_07710.
* 3'-Phosphoadenylyl sulfate <=> Adenylyl sulfate. 3'-Phosphoadenylyl sulfate + H2O <=> Adenylyl sulfate + Orthophosphate (R00508, EC 3.1.3.7). Catalysed by 3'(2'), 5'-bisphosphate nucleotidase: KPN2242_01095.
* O-Succinyl-L-homoserine + Hydrogen sulfide <=> L-Homocysteine + Succinate (R01288, EC 2.5.1.48). Catalysed by cystathionine gamma-synthase: KPN2242_24210.
* 3-Oxoadipate <=> 3-Oxoadipyl-CoA. Succinyl-CoA + 3-Oxoadipate <=> Succinate + 3-Oxoadipyl-CoA (R02990, EC 2.8.3.6). Catalysed by 3-oxoadipate CoA-transferase, alpha subunit: KPN2242_10485; 3-oxoadipate CoA-transferase, beta subunit: KPN2242_10490.
* Thiosulfate <=> Sulfite. Thiosulfate + Cyanide ion <=> Sulfite + Thiocyanate (R01931, EC 2.8.1.1). Catalysed by thiosulfate/3-mercaptopyruvate sulfurtransferase: sseA (KPN2242_17320); thiosulfate sulfurtransferase: glpE (KPN2242_21980).
* Parapyruvate <=> Pyruvate. Parapyruvate <=> 2 Pyruvate (R00008, EC 4.1.3.17). Catalysed by 4-hydroxy-4-methyl-2-oxoglutarate aldolase: KPN2242_23320.
* D-Glucose 1-phosphate <=> UDP-glucose. UTP + D-Glucose 1-phosphate <=> Diphosphate + UDP-glucose (R00289, EC 2.7.7.9). Catalysed by UTP--glucose-1-phosphate uridylyltransferase: KPN2242_14030, KPN2242_15630.
* UDP-glucose <=> UDP-glucuronate. UDP-glucose + H2O + 2 NAD+ <=> UDP-glucuronate + 2 NADH + 2 H+ (R00286, EC 1.1.1.22). Catalysed by UDPglucose 6-dehydrogenase: KPN2242_15535.
* 4-Carboxy-4-hydroxy-2-oxoadipate <=> Pyruvate + Oxaloacetate. 4-Carboxy-4-hydroxy-2-oxoadipate <=> Oxaloacetate + Pyruvate (R00350, EC 4.1.3.17). Catalysed by 4-hydroxy-4-methyl-2-oxoglutarate aldolase: KPN2242_23320.
* O-Phospho-L-serine <=> L-Serine. O-Phospho-L-serine + H2O <=> L-Serine + Orthophosphate (R00582, EC 3.1.3.3). Catalysed by phosphoserine phosphatase: serB (KPN2242_02355).
* (R)-Lactate <=> Pyruvate. (R)-Lactate + NAD+ <=> Pyruvate + NADH + H+ (R00704, EC 1.1.1.28). Catalysed by D-lactate dehydrogenase (quinone): KPN2242_15905; D-lactate dehydrogenase: KPN2242_10020.
